One subsystem of EMBL GEMs Helicobacter macacae MIT 99 5501, a genome-scale metabolic model of Helicobacter macacae MIT 99 5501: 3 reactions and 4 genes.
The model file names no subsystems; reactions are grouped by the subsystem or pathway that their identifiers have in BiGG, VMH, KEGG or MetaCyc, so a group may be only a fragment of its pathway.

- ATP + Deoxycytidine → ADP + DCMP + H+ in the cytosol. Deoxycytidine kinase (EC 2.7.1.145, 2.7.1.213, 2.7.1.74), no gene assigned.
- ATP + N2-Formyl-N1-(5-phospho-D-ribosyl)glycinamide + L-Glutamine + H2O → ADP + 2-(Formamido)-N1-(5-phospho-D-ribosyl)acetamidine + L-Glutamate + 2 H+ + Phosphate in the cytosol. Phosphoribosylformylglycinamidine synthase (EC 6.3.5.3), encoded by WP_023928448.1 and WP_023928450.1 and WP_034561089.1.
- ATP + 2-(Formamido)-N1-(5-phospho-D-ribosyl)acetamidine → ADP + 5-amino-1-(5-phospho-D-ribosyl)imidazole + H+ + Phosphate in the cytosol. Phosphoribosylaminoimidazole synthetase (EC 6.3.3.1), encoded by WP_023928290.1.

Subsystem: Nucleotides and nucleic acids